Exchange and demand reactions in an organism or community that the file does not name
Subsystem of SRR9205841.asm1 (Gibbons-Lab/2021_microbiome_course_data), a genome-scale metabolic model of an organism or community that the file does not name. It holds 462 reactions.

Boundary reactions, cytosol, leaves the system: 2-Octaprenyl-6-hydroxyphenol; P-Cresol; Heme O C49H56FeN4O5; Lipoate (protein bound); Siroheme; 4-Hydroxy-benzyl alcohol.

Boundary reactions, extracellular space, both ways: (R)-Propane-1,2-diol; (S)-Propane-1,2-diol; 1,4-alpha-D-glucan; 1,5-Diaminopentane; 2',3'-Cyclic AMP; 2',3'-Cyclic CMP; 2',3'-Cyclic GMP; 2',3'-Cyclic UMP; 2,3-diaminopropionate; 2,5-diketo-D-gluconate; Meso-2,6-Diaminoheptanedioate; 2-Aminoethylphosphonate; 2-Dehydro-3-deoxy-D-gluconate; 2 Hydroxymethyl phenol; N 2 methyl 3 5 dinitrophenyl 4 methyl 3 5 dinitroaniline; 2 methylpropanoic acid; D-Glycerate 2-phosphate; 3,4-Dihydroxyphenylacetaldehyde; N N bis 3 5 dinitrotolyl amine; 3 AMP; 3 CMP; Guanosine 3 phosphate; 3 Hydroxy 4 acetylthiobutanoic acid; 3-hydroxycinnamic acid; 3 Hydroxyphenylacetic acid C8H8O3; 3-(3-hydroxy-phenyl)propionate; 3-Methylbutanoic acid; 3 methylbutanoic acid; 3-Oxoadipate; 3-Phospho-D-glycerate; 3 UMP; 4-Aminobutanoate; 4-aminobenzoyl-glutamate; 4-Amino-5-hydroxymethyl-2-methylpyrimidine; 4 Hydroxyphenylacetic acid C8H8O3; 4-Hydroxyphenylacetaldehyde; 4-Hydroxyphenylacetate; 4-Hydroxy-L-threonine; 5-Dehydro-D-gluconate; 5'-deoxyribose; 5-Methylthio-D-ribose; 6 Aminopenicillanic acid; 6 acetylthiohexanoic acid; L-alanine-D-glutamate-meso-2,6-diaminoheptanedioate-D-alanine; L-alanine-D-glutamate-meso-2,6-diaminoheptanedioate; L-alanine-D-glutamate; L-alanine-L-glutamate; Alpha L Arabinan; 4-aminobenzoate-glutamate; D-Arabitol; Acetate; Acetoacetate; Acetaldehyde; N-Acetyl-D-galactosamine 1-phosphate; N-Acetyl-D-galactosamine; N-Acetyl-D-glucosamine 1-phosphate; N-Acetyl-D-glucosamine; N-Acetyl-D-mannosamine; N-Acetylmuramate; N-Acetylneuraminate; Cis-Aconitate; O-Acetyl-L-serine; R Acetoin; Adenine; Adenosine; Agmatine; Aminoimidazole-riboside; 2-Oxoglutarate; Beta-Alanine; Ala L asp L; Ala L glu L; Ala-L-Thr-L; D-Alanine; L-Alanine; Ala-Gln; Ala-His; Ala-Leu; D-Alanyl-D-alanine; L-alanylglycine; L alaninylhistidine; L alaninylleucine; L alaninylthreonine; L alaninyltryptophan; D-Allose; Allantoin; AMP; N-Acetyl-D-glucosamine(anhydrous)N-Acetylmuramic acid; D Arabinose; L-Arabinose; Alpha-L-Arabinan (3 subunits); Arbutin; L-Arginine; L-Ascorbate; L-Asparagine; Arsenite; Arsenate; L-Aspartate; (R)-3-Hydroxybutanoate; Butyrate (n-C4:0); Butanesulfonate; Butanesulfonate; Benzoate; Calcium; L-Carnosine; Cellobiose; Cys Gly; Choline; Choline sulfate; N,N'-diacetylchitobiose; Citrate; Chloride; CMP; CO2; Co2+; Coprogen; Coprogen unloaded (no Fe(III)); Creatine cytosol; L-Carnitine; Cytosine; Crotonobetaine; Copper; Cu+; Hydrogen cyanide; Cyanate; D-Cysteine; L-Cysteine; Cytidine; Diacetylchitobiose; Deoxyadenosine; DAMP; Decanoate (n-C10:0); DCMP; Deoxycytidine; Dodecanoate (n-C12:0); DGMP; Deoxyguanosine; Dihydroxyacetone; DIMP C10H12N4O7P; Deoxyinosine; Dimethyl sulfide; Dimethyl sulfoxide; Dopamine; Deoxyribose; DTMP; DUMP; Deoxyuridine; 1-deoxy-D-xylulose; D-Xylonate; Enterochelin; Ethanolamine.

Boundary reactions, extracellular space, both ways: Ethanesulfonate; Ethanesulfonate; Ethanol; D-Fructose 6-phosphate; Flavin adenine dinucleotide oxidized; Formaldehyde; Fe2+; Iron (Fe3+); Fe(III)dicitrate; 2-3-dihydroxybenzoylserine trimer-Fe-III; Ferric 2,3-dihydroxybenzoylserine; Fe(III)hydroxamate; Fe(III)hydoxamate, unloaded; Ferrypyoverdine P putida KT2440 specific; Fe-enterobactin; Generic ferrioxamine-Fe-III; Ferroxamine minus Fe(3); FMN C17H19N4O9P; Folate; Formate; Formamide; D-Fructose; D-Fructuronate; L-Fucose; Fumarate; D-Glucose 1-phosphate; Sn-Glycero-3-phosphocholine; Sn-Glycero-3-phosphoethanolamine; Glycerophosphoglycerol; Sn-Glycero-3-phospho-1-inositol; Glycerophosphoserine; D-Glucose 6-phosphate; Alpha-D-Galactose 1-phosphate; Beta D-Galactose; D-Galactose; D Galactosamine C6H13NO5; D-Galactarate; D-Galactonate; L-Galactonate; D Galactarate; Galactomannan(n=4 repeat units mannose, alpha-1,4 man); Galactomannan(n=6 repeat units mannose, alpha-1,4 man); Galactitol; D-Galacturonate; D-Glucosamine 6-phosphate; D-Glucosamine; GDP; D-Glucose; Alpha D-glucose; Glucomannan (n=4 repeat units, glc beta-1,4 man); Glucomannan (n=6 repeat units, glc beta-1,4 man); D Gluconate; D-Gluconate; D-Glucarate; D-Glucuronate 1-phosphate; D-Glucuronate; L-Glutamine; L-Glutamate; Beta-1,3/1,4-glucan (Barley, n=4, Glc beta1->3,4 Glc); Beta-1,3/1,4-glucan (Barley, n=6, Glc beta1->3,4 Glc); Gly asn L; Gly asp L; Gly-Cys; Glycine; Gly-Gln; Gly glu L; Gly-Leu; Gly-Met; Gly-Phe; Gly pro L C7H12N2O3; Gly-Tyr; D-Glyceraldehyde; Glycine betaine; Glycerol 2-phosphate; Glycerol 3-phosphate; (R)-Glycerate; Glycerol; Glycolate; L glycinylglutamine; L glycinylglutamate; Glycylglycine; Glycine-glycine-glutamine tripeptide; L Glycinylmethionine; Glycylphenylalanine; L glycinylserine; GMP; Guanosine; Oxidized glutathione; Reduced glutathione; GTP; Guanine; Hydrogen; Hydrogen peroxide; H2O; Hydrogen sulfide; H+; Hydroxylamine; Bicarbonate; Hexadecanoate (n-C16:0); Hexadecenoate (n-C16:1); Hexanesulfonate; L-Histidine; L histidinylglycine; L histidinylhistidine; L-Homoserine; Heptanoate; Hydroquinone; Hexanoate (n-C6:0); Hypoxanthine; Isobutanol; Isocitrate; L-Idonate; L-Isoleucine; IMP; Indole 3 acetate; Indole; Myo-Inositol; Inosine; Isethionic acid; Iron bound extracellular staphyloferrin A; Iron bound extracellular staphyloferrin B; Isethionate; Potassium; D-Lactate; L-Lactate; Lactose; L-Leucine; Leucylleucine; Lipoate; Laminaribiose; Linoleic acid (all cis C18:2) n-6; L-Lysine; Lysine-glutamine-glycine tripeptide; L-Lyxose; M-Xylene; Alpha Methyl D glucoside; D-Malate; L-Malate; Maltose; Maltoheptaose; Maltohexaose; Maltopentaose; Maltotriose; Maltotetraose; D-Mannose 6-phosphate; D-Mannose; Mannobiose (beta-1,4); 2(alpha-D-Mannosyl)-D-glycerate; Mannotriose (beta-1,4); Mannotetraose.

Boundary reactions, extracellular space, both ways: Beta Methylglucoside; Melibiose; Methanol; Met L ala L C8H16N2O3S; D-Methionine; L-Methionine; 1-O-methyl-Beta-D-glucuronate; L methionine R oxide; L Methionine S oxide; L-methionine-R-sulfoxide; L-Methionine Sulfoxide; Magnesium; S-Methyl-L-methionine; Manganese; D-Mannitol; Molybdate; Methanesulfonate; (2R,4S)-2-methyl-2,3,3,4-tetrahydroxytetrahydrofuran; Nitrous oxide; Nicotinate; Ammonium; NMN; Nitrite; Nitrate; Nitric oxide; Nonanoate; O2; Superoxide anion; Oxaloacetate; Octadecanoate (n-C18:0); Octadecenoate (n-C18:1); Octanoate (n-C8:0); D-Ornithine; L Ornithine; Ornithine; Orotate; Oxalate; P-methyltoluene; Phenylacetic acid; Phenylacetaldehyde; Phenylethyl alcohol; Phenethylamine; Penicillin G C16H18N2O4S; Pentanesulfonate; Phosphoenolpyruvate; L-Phenylalanine; 10 Phenyldecanoic acid; 7 Phenylheptanoic acid; 6 Phenylhexanoic acid; Protoheme; 9 Phenylnonanoic acid; 8 Phenyloctanoic acid; 5 phenylvaleric acid; Phosphate; (R)-Pantothenate; Propionate (n-C3:0); Propanal; Phosphonate; Diphosphate; Phenylpropanoate; Phosphonate; L-Proline; L-Prolinylglycine; Proline-histidine-glutamine tripeptide; O-Phospho-L-serine; Pseudouridine; Pentanoate; Putrescine; Petroselaidic acid; Pyridoxamine; Pyridoxal; Pyridoxine; Pyoverdine P putida specific; Pyruvate; Quinate; Alpha-D-Ribose 5-phosphate; Raffinose; Ribitol; D-Ribose; Riboflavin C17H20N4O6; L-Rhamnose; N Ribosylnicotinamide; Sulfur; Salmochelin-S2-Fe-III; Salmochelin-S4; Salmochelin-S4-Fe-III; Salmochelin-SX; Salicin; D-Sorbitol; Selenate; D-Serine; L-Serine; Serine-glutamine-glycine tripeptide; Siroheme; Shikimate; Selenite; Sulfite; Sulfate; Spermidine; Staphyloferrin A; Staphyloferrin B; Succinate; Sucrose; Sulfoacetate; Sulfoacetate; D-Tagatose; D-tartrate; L-tartrate; Taurine; Tricarballylate; Thiocyanate; Tetrathionate; Tagatose; Thiamin; L-Threonine; L-Threonine O-3-phosphate; Thymine; Thymidine; Trimethylamine; Trimethylamine N-oxide; 2 4 6 Trinitrotoluene; Toluene; Trehalose; L-Tryptophan; Thiosulfate; Tetradecanoate (n-C14:0); Tetradecenoate (n-C14:1); Trithionate; Tyramine; L-Tyrosine; Phosphotyrosine; UDP-N-acetyl-D-glucosamine; Undecaprenyl diphosphate; Undecaprenyl phosphate; UDP-N-acetyl-D-galactosamine; UDPglucose; UDPgalactose; UDP-D-glucuronate; UMP; Uracil; Urate; Urea; Uridine; Vaccenic acid; D Valine; L-Valine; Xanthine; Xanthosine 5'-phosphate; Xanthosine; Xylotriose.

Boundary reactions, extracellular space, both ways: D-Xylose; Xylan (4 backbone units, 1 glcur side chain); Xylan (8 backbone units, 2 glcur side chain); Xylobiose; L-Xylulose; Zinc.